A KEGG organism pathway
Organism: vog
Projected from a reference pathway through KEGG orthologs, so not all of it need apply to this organism.
Only part of this genome's gene assignments is listed here.

## Reactions
- D-Glycerate => 2-Phospho-D-glycerate. D-Glycerate + ATP <=> 2-Phospho-D-glycerate + ADP (R08572, EC 2.7.1.165). Catalysed by glycerate 2-kinase: LCH97_02665.

The pathway described above: Glycerolipid metabolism - vog
KEGG pathway vog00561
Class: Metabolism > Lipid metabolism
